De Novo Triacylglycerol Biosynthesis TG(20:0/18:0/i-19:0) (SMP0105493, PW106534)

Organism: Rattus norvegicus
Category: Metabolic

Steps
1. NADH + Dihydroxyacetone phosphate + Hydrogen Ion => NAD + Glycerol 3-phosphate; enzyme: Glycerol-3-phosphate dehydrogenase [NAD(+)], cytoplasmic (Gpd1l)
2. Eicosanoyl-CoA + Glycerol 3-phosphate => Coenzyme A + LPA(20:0/0:0); enzyme: Glycerol-3-phosphate acyltransferase 2, mitochondrial (Gpat2)
3. Transport: LPA(20:0/0:0) [Mitochondrial Outer Membrane] => LPA(20:0/0:0) [Endoplasmic Reticulum Membrane]
4. LPA(20:0/0:0) + Stearoyl-CoA => Coenzyme A + PA(20:0/18:0); enzyme: 1-acylglycerol-3-phosphate O-acyltransferase 1
5. Water + PA(20:0/18:0) => DG(20:0/18:0/0:0) + Phosphate; enzyme: Lipin 2
6. DG(20:0/18:0/0:0) + Isononadecanoyl-CoA => Coenzyme A + TG(20:0/18:0/i-19:0); enzyme: Diacylglycerol O-acyltransferase (Dgat1)

Linked pathways
Glycolysis via Dihydroxyacetone phosphate

Proteins
Glycerol-3-phosphate dehydrogenase [NAD(+)] (Gpd1l, D3ZAP9); Glycerol-3-phosphate acyltransferase 2, mitochondrial (Gpat2, D3ZI76); 1-acylglycerol-3-phosphate O-acyltransferase 1; Lipin 2; Diacylglycerol O-acyltransferase 1 (Dgat1, Q9ERM3)

Metabolites
Coenzyme A; DG(20:0/18:0/0:0); Dihydroxyacetone phosphate; Eicosanoyl-CoA; Glycerol 3-phosphate; Hydrogen Ion; Isononadecanoyl-CoA; LPA(20:0/0:0); NAD; NADH; PA(20:0/18:0); Phosphate; Stearoyl-CoA; TG(20:0/18:0/i-19:0); Water

Summary
A triglyceride (TG, triacylglycerol, TAG, or triacylglyceride) is an ester derived from glycerol and three fatty acids. Triglycerides are the main constituents of body fat in humans and other animals, as well as vegetable fat. They are also present in the blood to enable the bidirectional transference of adipose fat and blood glucose from the liver, and are a major component of human skin oils (Wikipedia). De novo biosynthesis of triglycerides is also known as the phosphatidic acid pathway, and it is mainly associated with the liver and adipose tissue. All membrane-localized enzymes are coloured dark green in the image. First, dihydroxyacetone phosphate (or glycerone phosphate) from glycolysis is used by the cytosolic enzyme glycerol-3-phosphate dehydrogenase [NAD(+)] to synthesize sn-glycerol 3-phosphate. Second, the mitochondrial outer membrane enzyme glycerol-3-phosphate acyltransferase esterifies an acyl-group to the sn-1 position of sn-glycerol 3-phosphate to form 1-acyl-sn-glycerol 3-phosphate (lysophosphatidic acid or LPA). The next three steps are localized to the endoplasmic reticulum membrane. The enzyme 1-acyl-sn-glycerol-3-phosphate acyltransferase converts LPA into phosphatidic acid (1,2-diacyl-sn-glycerol 3-phosphate) by esterifying an acyl-group to the sn-2 position of the glycerol backbone. Next, magnesium-dependent phosphatidate phosphatase catalyzes the conversion of phosphatidic acid into diacylglycerol. Last, the enzyme diacylglycerol O-acyltransferase synthesizes triacylglycerol from diacylglycerol and a fatty acyl-CoA.